A KEGG organism pathway
Organism: Polaribacter huanghezhanensis (Prokaryotes > Bacteria > Bacteroidota > Polaribacter)
Genes are placed on KEGG's reference pathway by orthology. The organism may not use every step.

Reaction sequence 1:
1) L-Glutamate => L-Glutamyl-tRNA(Glu). tRNA(Glu) + L-Glutamate + ATP <=> L-Glutamyl-tRNA(Glu) + Diphosphate + AMP (R05578, EC 6.1.1.17). Catalysed by glutamyl-tRNA synthetase: gltX (KCTC32516_00849).
2) L-Glutamyl-tRNA(Glu) => (S)-4-Amino-5-oxopentanoate. L-Glutamyl-tRNA(Glu) + NADPH + H+ <=> (S)-4-Amino-5-oxopentanoate + tRNA(Glu) + NADP+ (R04109, EC 1.2.1.70). Catalysed by glutamyl-tRNA reductase: hemA (KCTC32516_01500).
3) (S)-4-Amino-5-oxopentanoate => 5-Aminolevulinate. 5-Aminolevulinate <=> (S)-4-Amino-5-oxopentanoate (R02272, EC 5.4.3.8). Catalysed by glutamate-1-semialdehyde 2,1-aminomutase: hemL1 (KCTC32516_01503).
4) 5-Aminolevulinate => Porphobilinogen. 2 5-Aminolevulinate <=> Porphobilinogen + 2 H2O (R00036, EC 4.2.1.24). Catalysed by porphobilinogen synthase: hemB (KCTC32516_01502).
5) Porphobilinogen => Hydroxymethylbilane. 4 Porphobilinogen + H2O <=> Hydroxymethylbilane + 4 Ammonia (R00084, EC 2.5.1.61). Catalysed by hydroxymethylbilane synthase: hemC (KCTC32516_01501).
6) Hydroxymethylbilane => Uroporphyrinogen III. Hydroxymethylbilane <=> Uroporphyrinogen III + H2O (R03165, EC 4.2.1.75). Catalysed by uroporphyrinogen-III synthase: KCTC32516_00751.
7) Uroporphyrinogen III => Coproporphyrinogen III. Uroporphyrinogen III <=> Coproporphyrinogen III + 4 CO2 (R03197, EC 4.1.1.37). Catalysed by uroporphyrinogen decarboxylase: hemE (KCTC32516_01504).
8) Coproporphyrinogen III => Protoporphyrinogen IX. Coproporphyrinogen III + Oxygen <=> Protoporphyrinogen IX + 2 CO2 + 2 H2O (R03220, EC 1.3.3.3). Catalysed by coproporphyrinogen III oxidase: hemF (KCTC32516_01505). Alternatively: Coproporphyrinogen III + 2 S-Adenosyl-L-methionine <=> Protoporphyrinogen IX + 2 CO2 + 2 L-Methionine + 2 5'-Deoxyadenosine (R06895, EC 1.3.98.3). Catalysed by oxygen-independent coproporphyrinogen III oxidase: hemN_2 (KCTC32516_01566).
9) Protoporphyrinogen IX => Protoporphyrin. Protoporphyrinogen IX + 3 Acceptor <=> Protoporphyrin + 3 Reduced acceptor (R12605, EC 1.3.99.-). Catalysed by protoporphyrinogen IX oxidase: KCTC32516_01496.
10) Protoporphyrin => Heme. Protoporphyrin + Fe2+ <=> Heme + 2 H+ (R00310, EC 4.98.1.1). Catalysed by protoporphyrin/coproporphyrin ferrochelatase: hemH (KCTC32516_01497).

Reaction sequence 2:
1) L-Tryptophan => L-Formylkynurenine. L-Tryptophan + Oxygen <=> L-Formylkynurenine (R00678, EC 1.13.11.11). Catalysed by tryptophan 2,3-dioxygenase: kynA (KCTC32516_00508).
2) L-Formylkynurenine => L-Kynurenine. L-Formylkynurenine + H2O <=> Formate + L-Kynurenine (R01959, EC 3.5.1.9). Catalysed by arylformamidase: kynB (KCTC32516_01295).
3) L-Kynurenine => 3-Hydroxy-L-kynurenine. L-Kynurenine + Oxygen + NADPH + H+ <=> 3-Hydroxy-L-kynurenine + NADP+ + H2O (R01960, EC 1.14.13.9). Catalysed by kynurenine 3-monooxygenase: kmo (KCTC32516_00169).
4) 3-Hydroxy-L-kynurenine => 3-Hydroxyanthranilate. 3-Hydroxy-L-kynurenine + H2O <=> 3-Hydroxyanthranilate + L-Alanine (R02668, EC 3.7.1.3). Catalysed by kynureninase: kynU (KCTC32516_00170).
5) 3-Hydroxyanthranilate => 2-Amino-3-carboxymuconate semialdehyde. 3-Hydroxyanthranilate + Oxygen <=> 2-Amino-3-carboxymuconate semialdehyde (R02665, EC 1.13.11.6). Catalysed by 3-hydroxyanthranilate 3,4-dioxygenase: nbaC_1 (KCTC32516_00163).
6) 2-Amino-3-carboxymuconate semialdehyde => Quinolinate. Quinolinate + H2O <=> 2-Amino-3-carboxymuconate semialdehyde (R04293). Non-enzymatic.
7) Quinolinate => Nicotinate D-ribonucleotide. Nicotinate D-ribonucleotide + Diphosphate + CO2 <=> Quinolinate + 5-Phospho-alpha-D-ribose 1-diphosphate (R03348, EC 2.4.2.19). Catalysed by nicotinate-nucleotide pyrophosphorylase (carboxylating): nadC (KCTC32516_02233).
8) Nicotinate D-ribonucleotide => Deamino-NAD+. ATP + Nicotinate D-ribonucleotide <=> Diphosphate + Deamino-NAD+ (R03005, EC 2.7.7.18). Catalysed by nicotinate-nucleotide adenylyltransferase: nadD (KCTC32516_00493).
9) Deamino-NAD+ => NAD+. ATP + Deamino-NAD+ + Ammonia <=> AMP + Diphosphate + NAD+ (R00189, EC 6.3.1.5). Catalysed by NAD+ synthase: nadE (KCTC32516_00361).

Reaction sequence 3:
1) UMP <=> UDP. ATP + UMP <=> ADP + UDP (R00158, EC 2.7.4.22). Catalysed by uridylate kinase: pyrH (KCTC32516_01062).
2) UDP <=> UTP. ATP + UDP <=> ADP + UTP (R00156, EC 2.7.4.6). Catalysed by nucleoside-diphosphate kinase: ndk (KCTC32516_01751).
3) UTP => CTP. ATP + UTP + Ammonia <=> ADP + Orthophosphate + CTP (R00571, EC 6.3.4.2). Catalysed by CTP synthase: pyrG (KCTC32516_02396). Alternatively: ATP + UTP + L-Glutamine + H2O <=> ADP + Orthophosphate + CTP + L-Glutamate (R00573, EC 6.3.4.2). Catalysed by CTP synthase: pyrG.
4) CTP <=> CDP. ATP + CDP <=> ADP + CTP (R00570, EC 2.7.4.6). Catalysed by nucleoside-diphosphate kinase: ndk.

Reaction sequence 4:
1) Pantothenate => D-4'-Phosphopantothenate. ATP + Pantothenate <=> ADP + D-4'-Phosphopantothenate (R03018, EC 2.7.1.33). Catalysed by type III pantothenate kinase: coaX (KCTC32516_01365).
2) D-4'-Phosphopantothenate => (R)-4'-Phosphopantothenoyl-L-cysteine. CTP + D-4'-Phosphopantothenate + L-Cysteine <=> CMP + Diphosphate + (R)-4'-Phosphopantothenoyl-L-cysteine (R04231, EC 6.3.2.5). Catalysed by phosphopantothenoylcysteine decarboxylase / phosphopantothenate---cysteine ligase: coaBC (KCTC32516_02416).
3) (R)-4'-Phosphopantothenoyl-L-cysteine => Pantetheine 4'-phosphate. (R)-4'-Phosphopantothenoyl-L-cysteine <=> Pantetheine 4'-phosphate + CO2 (R03269, EC 4.1.1.36). Catalysed by phosphopantothenoylcysteine decarboxylase / phosphopantothenate---cysteine ligase: coaBC.
4) Pantetheine 4'-phosphate => Dephospho-CoA. ATP + Pantetheine 4'-phosphate <=> Diphosphate + Dephospho-CoA (R03035, EC 2.7.7.3). Catalysed by pantetheine-phosphate adenylyltransferase: coaD (KCTC32516_00144).
5) Dephospho-CoA => CoA. ATP + Dephospho-CoA <=> ADP + CoA (R00130, EC 2.7.1.24). Catalysed by dephospho-CoA kinase: coaE (KCTC32516_02246).

Reaction sequence 5:
1) IMP => N6-(1,2-Dicarboxyethyl)-AMP. GTP + IMP + L-Aspartate <=> GDP + Orthophosphate + N6-(1,2-Dicarboxyethyl)-AMP (R01135, EC 6.3.4.4). Catalysed by adenylosuccinate synthase: purA (KCTC32516_01963).
2) N6-(1,2-Dicarboxyethyl)-AMP => AMP. N6-(1,2-Dicarboxyethyl)-AMP <=> Fumarate + AMP (R01083, EC 4.3.2.2). Catalysed by adenylosuccinate lyase: purB (KCTC32516_01728).
3) AMP => ADP. ATP + AMP <=> 2 ADP (R00127, EC 2.7.4.3). Catalysed by adenylate kinase: adk (KCTC32516_00297).
4) ADP => ATP. ATP + NDP <=> ADP + Nucleoside triphosphate (R00331, EC 2.7.4.6). Catalysed by nucleoside-diphosphate kinase: ndk.

Reaction sequence 6:
1) Tetrahydrofolate => 5,10-Methylenetetrahydrofolate. 5,10-Methylenetetrahydrofolate + Glycine + H2O <=> Tetrahydrofolate + L-Serine (R00945, EC 2.1.2.1). Catalysed by glycine hydroxymethyltransferase: glyA (KCTC32516_02081).
2) 5,10-Methylenetetrahydrofolate <=> 5,10-Methenyltetrahydrofolate. 5,10-Methylenetetrahydrofolate + NADP+ <=> 5,10-Methenyltetrahydrofolate + NADPH (R01220, EC 1.5.1.5). Catalysed by methylenetetrahydrofolate dehydrogenase (NADP+) / methenyltetrahydrofolate cyclohydrolase: folD (KCTC32516_01718).
3) 5,10-Methenyltetrahydrofolate <=> 10-Formyltetrahydrofolate. 5,10-Methenyltetrahydrofolate + H2O <=> 10-Formyltetrahydrofolate + H+ (R01655, EC 3.5.4.9). Catalysed by methylenetetrahydrofolate dehydrogenase (NADP+) / methenyltetrahydrofolate cyclohydrolase: folD.
4) 10-Formyltetrahydrofolate => Tetrahydrofolate. Tetrahydrofolate + Formate + ATP <=> ADP + Orthophosphate + 10-Formyltetrahydrofolate (R00943, EC 6.3.4.3). Catalysed by formate--tetrahydrofolate ligase: fhs (KCTC32516_00294).

Reaction sequence 7:
1) Octanoyl-[acp] => [Lipoyl-carrier protein E2]-N6-octanoyl-L-lysine. Octanoyl-[acp] + Lipoyl-carrier protein E2 <=> [Lipoyl-carrier protein E2]-N6-octanoyl-L-lysine + Acyl-carrier protein (R12427, EC 2.3.1.181). Catalysed by lipoyl(octanoyl) transferase: lipB (KCTC32516_01247).
2) [Lipoyl-carrier protein E2]-N6-octanoyl-L-lysine => Enzyme N6-(dihydrolipoyl)lysine. [Lipoyl-carrier protein E2]-N6-octanoyl-L-lysine + [Fe-S] cluster scaffold protein carrying a [4Fe-4S]2+ cluster + 2 S-Adenosyl-L-methionine + 2 Reduced [2Fe-2S] ferredoxin + 8 H+ <=> Enzyme N6-(dihydrolipoyl)lysine + [Fe-S] cluster scaffold protein + 2 Hydrogen sulfide + 4 Fe2+ + 2 L-Methionine + 2 5'-Deoxyadenosine + 2 Oxidized [2Fe-2S] ferredoxin (R12423, EC 2.8.1.8). Catalysed by lipoyl synthase: lipA (KCTC32516_02336).
3) From the substrate of step 1: Octanoyl-[acp] => [Glycine cleavage system H]-N6-octanoyl-L-lysine. Octanoyl-[acp] + Glycine cleavage system H <=> [Glycine cleavage system H]-N6-octanoyl-L-lysine + Acyl-carrier protein (R12428, EC 2.3.1.181). Catalysed by lipoyl(octanoyl) transferase: lipB.
4) [Glycine cleavage system H]-N6-octanoyl-L-lysine => Dihydrolipoylprotein. [Glycine cleavage system H]-N6-octanoyl-L-lysine + [Fe-S] cluster scaffold protein carrying a [4Fe-4S]2+ cluster + 2 S-Adenosyl-L-methionine + 2 Reduced [2Fe-2S] ferredoxin + 8 H+ <=> Dihydrolipoylprotein + [Fe-S] cluster scaffold protein + 2 Hydrogen sulfide + 4 Fe2+ + 2 L-Methionine + 2 5'-Deoxyadenosine + 2 Oxidized [2Fe-2S] ferredoxin (R12424, EC 2.8.1.8). Catalysed by lipoyl synthase: lipA.

Reaction sequence 8 (genes listed for only part of it):
1) GTP => 2,5-Diamino-6-(5-phospho-D-ribosylamino)pyrimidin-4(3H)-one. GTP + 4 H2O <=> Formate + 2,5-Diamino-6-(5-phospho-D-ribosylamino)pyrimidin-4(3H)-one + 2 Orthophosphate (R00425, EC 3.5.4.25). Catalysed by 3,4-dihydroxy 2-butanone 4-phosphate synthase / GTP cyclohydrolase II: ribBA (KCTC32516_01773).
2) 2,5-Diamino-6-(5-phospho-D-ribosylamino)pyrimidin-4(3H)-one => 5-Amino-6-(5'-phosphoribosylamino)uracil. 2,5-Diamino-6-(5-phospho-D-ribosylamino)pyrimidin-4(3H)-one + H2O <=> 5-Amino-6-(5'-phosphoribosylamino)uracil + Ammonia (R03459, EC 3.5.4.26). Catalysed by diaminohydroxyphosphoribosylaminopyrimidine deaminase / 5-amino-6-(5-phosphoribosylamino)uracil reductase: ribD_1 (KCTC32516_00006).
3) 5-Amino-6-(5'-phosphoribosylamino)uracil => 5-Amino-6-(5'-phospho-D-ribitylamino)uracil. 5-Amino-6-(5'-phospho-D-ribitylamino)uracil + NADP+ <=> 5-Amino-6-(5'-phosphoribosylamino)uracil + NADPH + H+ (R03458, EC 1.1.1.193). Catalysed by diaminohydroxyphosphoribosylaminopyrimidine deaminase / 5-amino-6-(5-phosphoribosylamino)uracil reductase: ribD_1.
4) 5-Amino-6-(5'-phospho-D-ribitylamino)uracil => 5-Amino-6-(1-D-ribitylamino)uracil. Reaction R07280. No gene is listed for this step.
5) New starting compound: D-Ribulose 5-phosphate => L-3,4-Dihydroxybutan-2-one 4-phosphate. D-Ribulose 5-phosphate <=> L-3,4-Dihydroxybutan-2-one 4-phosphate + Formate (R07281, EC 4.1.99.12). Catalysed by 3,4-dihydroxy 2-butanone 4-phosphate synthase / GTP cyclohydrolase II: ribBA.
6) 5-Amino-6-(1-D-ribitylamino)uracil + L-3,4-Dihydroxybutan-2-one 4-phosphate => 6,7-Dimethyl-8-(D-ribityl)lumazine. 5-Amino-6-(1-D-ribitylamino)uracil + L-3,4-Dihydroxybutan-2-one 4-phosphate <=> 6,7-Dimethyl-8-(D-ribityl)lumazine + 2 H2O + Orthophosphate (R04457, EC 2.5.1.78). Catalysed by 6,7-dimethyl-8-ribityllumazine synthase: ribH (KCTC32516_01747).
7) 6,7-Dimethyl-8-(D-ribityl)lumazine => Riboflavin. 2 6,7-Dimethyl-8-(D-ribityl)lumazine <=> Riboflavin + 5-Amino-6-(1-D-ribitylamino)uracil (R00066, EC 2.5.1.9). Catalysed by riboflavin synthase: ribE (KCTC32516_01025).
8) Riboflavin => FMN. ATP + Riboflavin <=> ADP + FMN (R00549, EC 2.7.1.26). Catalysed by riboflavin kinase / FMN adenylyltransferase: ribF (KCTC32516_00672).
9) FMN => FAD. ATP + FMN <=> Diphosphate + FAD (R00161, EC 2.7.7.2). Catalysed by riboflavin kinase / FMN adenylyltransferase: ribF.

Reaction sequence 9 (genes listed for only part of it):
1) Chorismate <=> Isochorismate. Reaction R01717. No gene is listed for this step.
2) Isochorismate => 2-Succinyl-5-enolpyruvyl-6-hydroxy-3-cyclohexene-1-carboxylate. Isochorismate + 2-Oxoglutarate <=> 2-Succinyl-5-enolpyruvyl-6-hydroxy-3-cyclohexene-1-carboxylate + CO2 (R08165, EC 2.2.1.9). Catalysed by 2-succinyl-5-enolpyruvyl-6-hydroxy-3-cyclohexene-1-carboxylate synthase: menD (KCTC32516_02367).
3) 2-Succinyl-5-enolpyruvyl-6-hydroxy-3-cyclohexene-1-carboxylate => (1R,6R)-6-Hydroxy-2-succinylcyclohexa-2,4-diene-1-carboxylate. Reaction R08166. No gene is listed for this step.
4) (1R,6R)-6-Hydroxy-2-succinylcyclohexa-2,4-diene-1-carboxylate => 2-Succinylbenzoate. 2-Succinylbenzoate + H2O <=> (1R,6R)-6-Hydroxy-2-succinylcyclohexa-2,4-diene-1-carboxylate (R04031, EC 4.2.1.113). Catalysed by o-succinylbenzoate synthase: ykfB (KCTC32516_00045).
5) 2-Succinylbenzoate => 2-Succinylbenzoyl-CoA. ATP + 2-Succinylbenzoate + CoA <=> AMP + Diphosphate + 2-Succinylbenzoyl-CoA (R04030, EC 6.2.1.26). Catalysed by o-succinylbenzoate---CoA ligase: menE (KCTC32516_00043).
6) 2-Succinylbenzoyl-CoA => 1,4-Dihydroxy-2-naphthoyl-CoA. 2-Succinylbenzoyl-CoA <=> 1,4-Dihydroxy-2-naphthoyl-CoA + H2O (R07263, EC 4.1.3.36). Catalysed by naphthoate synthase: menB (KCTC32516_02364).
7) 1,4-Dihydroxy-2-naphthoyl-CoA => 1,4-Dihydroxy-2-naphthoate. 1,4-Dihydroxy-2-naphthoyl-CoA + H2O <=> 1,4-Dihydroxy-2-naphthoate + CoA (R07262, EC 3.1.2.28). Catalysed by 1,4-dihydroxy-2-naphthoyl-CoA hydrolase: KCTC32516_02256.
8) 1,4-Dihydroxy-2-naphthoate + all-trans-Polyprenyl diphosphate => Demethylmenaquinol. all-trans-Polyprenyl diphosphate + 1,4-Dihydroxy-2-naphthoate <=> Demethylmenaquinol + Diphosphate + CO2 (R10757, EC 2.5.1.74). Catalysed by 1,4-dihydroxy-2-naphthoate polyprenyltransferase: menA (KCTC32516_00050).
9) Demethylmenaquinol => Menaquinol. Demethylmenaquinol + S-Adenosyl-L-methionine <=> Menaquinol + S-Adenosyl-L-homocysteine (R09736, EC 2.1.1.163). Catalysed by demethylmenaquinone methyltransferase / 2-methoxy-6-polyprenyl-1,4-benzoquinol methylase: menG (KCTC32516_00347).

Reaction sequence 10 (genes listed for only part of it):
1) GTP => 2,5-Diamino-6-(5-phospho-D-ribosylamino)pyrimidin-4(3H)-one. Reaction R00425 (ribBA), as in step 1 of reaction sequence 8.
2) 2,5-Diamino-6-(5-phospho-D-ribosylamino)pyrimidin-4(3H)-one => Dihydroneopterin phosphate. Reaction R11072. No gene is listed for this step.
3) Dihydroneopterin phosphate => 7,8-Dihydroneopterin. Reaction R04621. No gene is listed for this step.
4) 7,8-Dihydroneopterin => 6-(Hydroxymethyl)-7,8-dihydropterin. 7,8-Dihydroneopterin <=> Glycolaldehyde + 6-(Hydroxymethyl)-7,8-dihydropterin (R03504, EC 4.1.2.25). Catalysed by 7,8-dihydroneopterin aldolase/epimerase/oxygenase: folB (KCTC32516_00792).
5) 6-(Hydroxymethyl)-7,8-dihydropterin => 6-Hydroxymethyl-7,8-dihydropterin diphosphate. Reaction R03503. No gene is listed for this step.
6) From the product of step 4: 6-(Hydroxymethyl)-7,8-dihydropterin => Dihydropteroate. 6-(Hydroxymethyl)-7,8-dihydropterin + 4-Aminobenzoate <=> Dihydropteroate + H2O (R03066, EC 2.5.1.15). Catalysed by dihydropteroate synthase: folP (KCTC32516_01381).
7) From the product of step 5: 6-Hydroxymethyl-7,8-dihydropterin diphosphate => Dihydropteroate. 6-Hydroxymethyl-7,8-dihydropterin diphosphate + 4-Aminobenzoate <=> Diphosphate + Dihydropteroate (R03067, EC 2.5.1.15). Catalysed by dihydropteroate synthase: folP.
8) Dihydropteroate => Dihydrofolate. ATP + Dihydropteroate + L-Glutamate <=> ADP + Orthophosphate + Dihydrofolate (R02237, EC 6.3.2.12, 6.3.2.17). Catalysed by dihydrofolate synthase / folylpolyglutamate synthase: folC (KCTC32516_01441).
9) Dihydrofolate <=> Tetrahydrofolate. Tetrahydrofolate + NAD+ <=> Dihydrofolate + NADH + H+ (R00936, EC 1.5.1.3). Catalysed by dihydrofolate reductase: dfrA (KCTC32516_01276). Alternatively: Tetrahydrofolate + NADP+ <=> Dihydrofolate + NADPH + H+ (R00939, EC 1.5.1.3). Catalysed by dihydrofolate reductase: dfrA.

Reaction sequence 11:
1) L-Glutamine => Carbamoyl phosphate. 2 ATP + L-Glutamine + HCO3- + H2O <=> 2 ADP + Orthophosphate + L-Glutamate + Carbamoyl phosphate (R00575, EC 6.3.5.5). Catalysed by carbamoyl-phosphate synthase large subunit: carB (KCTC32516_02394); carbamoyl-phosphate synthase small subunit: carA (KCTC32516_00201).
2) Carbamoyl phosphate => N-Carbamoyl-L-aspartate. Carbamoyl phosphate + L-Aspartate <=> Orthophosphate + N-Carbamoyl-L-aspartate (R01397, EC 2.1.3.2). Catalysed by aspartate carbamoyltransferase catalytic subunit: pyrB (KCTC32516_00099).
3) N-Carbamoyl-L-aspartate => (S)-Dihydroorotate. (S)-Dihydroorotate + H2O <=> N-Carbamoyl-L-aspartate (R01993, EC 3.5.2.3). Catalysed by dihydroorotase: allB (KCTC32516_00754), pyrC (KCTC32516_02282).
4) (S)-Dihydroorotate => Orotate. (S)-Dihydroorotate + Quinone <=> Orotate + Hydroquinone (R01868, EC 1.3.5.2). Catalysed by dihydroorotate dehydrogenase: pyrD (KCTC32516_01909).
5) Orotate + 5-Phospho-alpha-D-ribose 1-diphosphate => Orotidine 5'-phosphate. Orotidine 5'-phosphate + Diphosphate <=> Orotate + 5-Phospho-alpha-D-ribose 1-diphosphate (R01870, EC 2.4.2.10). Catalysed by orotate phosphoribosyltransferase: pyrE (KCTC32516_00152).
6) Orotidine 5'-phosphate => UMP. Orotidine 5'-phosphate <=> UMP + CO2 (R00965, EC 4.1.1.23). Catalysed by orotidine-5'-phosphate decarboxylase: pyrF (KCTC32516_01403).

Reaction sequence 12 (genes listed for only part of it):
1) L-Valine <=> 3-Methyl-2-oxobutanoic acid. L-Valine + 2-Oxoglutarate <=> 3-Methyl-2-oxobutanoic acid + L-Glutamate (R01214, EC 2.6.1.42). Catalysed by branched-chain amino acid aminotransferase: ilvK (KCTC32516_01286), pabC (KCTC32516_02181).
2) 3-Methyl-2-oxobutanoic acid => 2-Dehydropantoate. 5,10-Methylenetetrahydrofolate + 3-Methyl-2-oxobutanoic acid + H2O <=> Tetrahydrofolate + 2-Dehydropantoate (R01226, EC 2.1.2.11). Catalysed by 3-methyl-2-oxobutanoate hydroxymethyltransferase: panB (KCTC32516_00690).
3) 2-Dehydropantoate => (R)-Pantoate. Reaction R02472. No gene is listed for this step.
4) New starting compound: L-Aspartate => beta-Alanine. L-Aspartate <=> beta-Alanine + CO2 (R00489, EC 4.1.1.11). Catalysed by aspartate 1-decarboxylase: panD (KCTC32516_00748).
5) (R)-Pantoate + beta-Alanine => Pantothenate. ATP + (R)-Pantoate + beta-Alanine <=> AMP + Diphosphate + Pantothenate (R02473, EC 6.3.2.1). Catalysed by pantoate--beta-alanine ligase: panC (KCTC32516_00747).

Reaction sequence 13 (genes listed for only part of it):
1) GTP => (8S)-3',8-Cyclo-7,8-dihydroguanosine 5'-triphosphate. GTP + S-Adenosyl-L-methionine + Reduced acceptor <=> (8S)-3',8-Cyclo-7,8-dihydroguanosine 5'-triphosphate + 5'-Deoxyadenosine + L-Methionine + Acceptor (R09394, EC 4.1.99.22). Catalysed by GTP 3',8-cyclase: moaA (KCTC32516_00972).
2) (8S)-3',8-Cyclo-7,8-dihydroguanosine 5'-triphosphate => Precursor Z. (8S)-3',8-Cyclo-7,8-dihydroguanosine 5'-triphosphate + H2O <=> Precursor Z + Diphosphate (R11372, EC 4.6.1.17). Catalysed by cyclic pyranopterin monophosphate synthase: moaC (KCTC32516_00975).
3) Precursor Z => Molybdopterin. Precursor Z + 2 Thiocarboxy-[sulfur-carrier protein] <=> Molybdopterin + 2 Sulfur-carrier protein (R09395, EC 2.8.1.12). Catalysed by molybdopterin synthase catalytic subunit: moaE1 (KCTC32516_00979).
4) Molybdopterin => Adenylated molybdopterin. Reaction R09726. No gene is listed for this step.
5) Adenylated molybdopterin => Molybdoenzyme molybdenum cofactor. Adenylated molybdopterin + Molybdate <=> Molybdoenzyme molybdenum cofactor + AMP + H2O (R09735, EC 2.10.1.1). Catalysed by molybdopterin molybdotransferase: moeA (KCTC32516_00973).

Further reactions:
  Malonyl-[acp] methyl ester => 3-Ketoglutaryl-[acp] methyl ester. Malonyl-[acp] methyl ester + Malonyl-[acyl-carrier protein] <=> 3-Ketoglutaryl-[acp] methyl ester + CO2 + Acyl-carrier protein (R10115, EC 2.3.1.179). Catalysed by 3-oxoacyl-[acyl-carrier-protein] synthase II: fabF (KCTC32516_00642).
  3-Ketoglutaryl-[acp] methyl ester => 3-Hydroxyglutaryl-[acp] methyl ester. 3-Ketoglutaryl-[acp] methyl ester + NADPH + H+ <=> 3-Hydroxyglutaryl-[acp] methyl ester + NADP+ (R10116, EC 1.1.1.100). Catalysed by 3-oxoacyl-[acyl-carrier protein] reductase: bacG (KCTC32516_00164), fabG_1 (KCTC32516_01472), fabG_2 (KCTC32516_02110).
  Glutaryl-[acp] methyl ester => 3-Ketopimeloyl-[acp] methyl ester. Glutaryl-[acp] methyl ester + Malonyl-[acyl-carrier protein] <=> 3-Ketopimeloyl-[acp] methyl ester + CO2 + Acyl-carrier protein (R10119, EC 2.3.1.179). Catalysed by 3-oxoacyl-[acyl-carrier-protein] synthase II: fabF.
  3-Ketopimeloyl-[acp] methyl ester => 3-Hydroxypimeloyl-[acp] methyl ester. 3-Ketopimeloyl-[acp] methyl ester + NADPH + H+ <=> 3-Hydroxypimeloyl-[acp] methyl ester + NADP+ (R10120, EC 1.1.1.100). Catalysed by 3-oxoacyl-[acyl-carrier protein] reductase: bacG, fabG_1, fabG_2.
  4-Amino-5-hydroxymethyl-2-methylpyrimidine diphosphate + 2-(2-Carboxy-4-methylthiazol-5-yl)ethyl phosphate => Thiamin monophosphate. 4-Amino-5-hydroxymethyl-2-methylpyrimidine diphosphate + 2-(2-Carboxy-4-methylthiazol-5-yl)ethyl phosphate <=> Thiamin monophosphate + Diphosphate + CO2 (R10712, EC 2.5.1.3). Catalysed by thiamine-phosphate pyrophosphorylase: thiE (KCTC32516_02051).
  Thiamin monophosphate => Thiamin diphosphate. ATP + Thiamin monophosphate <=> ADP + Thiamin diphosphate (R00617, EC 2.7.4.16). Catalysed by thiamine-monophosphate kinase: thiL (KCTC32516_00655).
  2-Methoxy-6-all-trans-polyprenyl-1,4-benzoquinol => 5-Methoxy-2-methyl-3-(all-trans-polyprenyl)benzene-1,4-diol. S-Adenosyl-L-methionine + 2-Methoxy-6-all-trans-polyprenyl-1,4-benzoquinol <=> S-Adenosyl-L-homocysteine + 5-Methoxy-2-methyl-3-(all-trans-polyprenyl)benzene-1,4-diol (R09737, EC 2.1.1.201). Catalysed by demethylmenaquinone methyltransferase / 2-methoxy-6-polyprenyl-1,4-benzoquinol methylase: menG.
  Cob(II)yrinate a,c diamide => Adenosyl cobyrinate a,c diamide. 2 ATP + 2 Cob(II)yrinate a,c diamide + [Reduced NADPH---hemoprotein reductase] <=> 2 Triphosphate + 2 Adenosyl cobyrinate a,c diamide + [Oxidized NADPH---hemoprotein reductase] (R12184, EC 2.5.1.17). Catalysed by cob(I)alamin adenosyltransferase: yvqK (KCTC32516_02220).
  Coproporphyrin III => Fe-coproporphyrin III. Fe-coproporphyrin III + 2 H+ <=> Coproporphyrin III + Fe2+ (R11329, EC 4.99.1.9). Catalysed by protoporphyrin/coproporphyrin ferrochelatase: hemH.
  D-Fructose 6-phosphate => D-Mannose 6-phosphate. D-Mannose 6-phosphate <=> D-Fructose 6-phosphate (R00772, EC 5.3.1.8). Catalysed by mannose-6-phosphate isomerase: gmuF (KCTC32516_02300).
  UDP-glucose => UDP-glucuronate. UDP-glucose + H2O + 2 NAD+ <=> UDP-glucuronate + 2 NADH + 2 H+ (R00286, EC 1.1.1.22). Catalysed by UDPglucose 6-dehydrogenase: tuaD (KCTC32516_01451).
  2-Oxo-3-hydroxy-4-phosphobutanoate <=> O-Phospho-4-hydroxy-L-threonine. O-Phospho-4-hydroxy-L-threonine + 2-Oxoglutarate <=> 2-Oxo-3-hydroxy-4-phosphobutanoate + L-Glutamate (R05085, EC 2.6.1.52). Catalysed by phosphoserine aminotransferase: serC (KCTC32516_01928).
  3-Amino-2-oxopropyl phosphate => Pyridoxine phosphate. 3-Amino-2-oxopropyl phosphate + 1-Deoxy-D-xylulose 5-phosphate <=> Pyridoxine phosphate + Orthophosphate + 2 H2O (R05838, EC 2.6.99.2). Catalysed by pyridoxine 5-phosphate synthase: pdxJ (KCTC32516_00370).
  Pyridoxine phosphate => Pyridoxal phosphate. Pyridoxine phosphate + Oxygen <=> Hydrogen peroxide + Pyridoxal phosphate (R00278, EC 1.4.3.5). Catalysed by pyridoxamine 5'-phosphate oxidase: pdxH (KCTC32516_00084).
  3-Aminopropanal => beta-Alanine. 3-Aminopropanal + NAD+ + H2O <=> beta-Alanine + NADH + H+ (R00904, EC 1.2.1.3). Catalysed by aldehyde dehydrogenase (NAD+): alkH (KCTC32516_01174).
  Chorismate => 4-Amino-4-deoxychorismate. Chorismate + L-Glutamine <=> 4-Amino-4-deoxychorismate + L-Glutamate (R01716, EC 2.6.1.85). Catalysed by para-aminobenzoate synthetase component I: pabB (KCTC32516_01120).
  Heme => Heme O. Heme + H2O + trans,trans-Farnesyl diphosphate <=> Heme O + Diphosphate (R07411, EC 2.5.1.141). Catalysed by heme o synthase: ctaB1 (KCTC32516_00996).
  Heme O => Heme A. Heme O + H2O + 2 Acceptor <=> Heme A + 2 Reduced acceptor (R07412, EC 1.17.99.9). Catalysed by heme a synthase: ctaA (KCTC32516_02111).
  GTP => 7,8-Dihydroneopterin 3'-triphosphate. GTP + H2O <=> 7,8-Dihydroneopterin 3'-triphosphate + Formate (R00424, EC 3.5.4.16). Catalysed by GTP cyclohydrolase IA: folE (KCTC32516_02228).
  7,8-Dihydroneopterin 3'-triphosphate => 6-Pyruvoyltetrahydropterin. 7,8-Dihydroneopterin 3'-triphosphate <=> 6-Pyruvoyltetrahydropterin + Triphosphate (R04286, EC 4.2.3.12). Catalysed by 6-pyruvoyltetrahydropterin/6-carboxytetrahydropterin synthase: queD_1 (KCTC32516_00522), queD_2 (KCTC32516_02302).
  4-Methyl-5-(2-phosphooxyethyl)thiazole + 4-Amino-5-hydroxymethyl-2-methylpyrimidine diphosphate => Thiamin monophosphate. 4-Amino-5-hydroxymethyl-2-methylpyrimidine diphosphate + 4-Methyl-5-(2-phosphooxyethyl)thiazole <=> Diphosphate + Thiamin monophosphate (R03223, EC 2.5.1.3). Catalysed by thiamine-phosphate pyrophosphorylase: thiE.
  NAD+ => NADP+. ATP + NAD+ <=> ADP + NADP+ (R00104, EC 2.7.1.23). Catalysed by NAD+ kinase: nadK (KCTC32516_00372).
  Dihydrofolate <=> Folate. Dihydrofolate + NAD+ <=> Folate + NADH + H+ (R02235, EC 1.5.1.3). Catalysed by dihydrofolate reductase: dfrA.
  Folate => Tetrahydrofolate. Tetrahydrofolate + 2 NAD+ <=> Folate + 2 NADH + 2 H+ (R00937, EC 1.5.1.3). Catalysed by dihydrofolate reductase: dfrA.
  Tetrahydrofolate <=> THF-L-glutamate. ATP + Tetrahydrofolate + L-Glutamate <=> ADP + Orthophosphate + THF-L-glutamate (R00942, EC 6.3.2.17). Catalysed by dihydrofolate synthase / folylpolyglutamate synthase: folC.
  Folate => Tetrahydrofolate. Tetrahydrofolate + 2 NADP+ <=> Folate + 2 NADPH + 2 H+ (R00940, EC 1.5.1.3). Catalysed by dihydrofolate reductase: dfrA.
  Dihydrofolate <=> Folate. Dihydrofolate + NADP+ <=> Folate + NADPH + H+ (R02236, EC 1.5.1.3). Catalysed by dihydrofolate reductase: dfrA.
  Enzyme N6-(dihydrolipoyl)lysine <=> Enzyme N6-(lipoyl)lysine. Enzyme N6-(dihydrolipoyl)lysine + NAD+ <=> Enzyme N6-(lipoyl)lysine + NADH + H+ (R07618, EC 1.8.1.4). Catalysed by dihydrolipoyl dehydrogenase: KCTC32516_01122, lpd (KCTC32516_02344).
  L-Methionine => S-Adenosyl-L-methionine. Orthophosphate + Diphosphate + S-Adenosyl-L-methionine <=> ATP + L-Methionine + H2O (R00177, EC 2.5.1.6). Catalysed by S-adenosylmethionine synthetase: metK (KCTC32516_01216).
  Cob(I)alamin => Cobamide coenzyme. ATP + Cob(I)alamin <=> Triphosphate + Cobamide coenzyme (R01492, EC 2.5.1.17). Catalysed by cob(I)alamin adenosyltransferase: yvqK.
  3-(4-Hydroxyphenyl)pyruvate => Homogentisate. 3-(4-Hydroxyphenyl)pyruvate + Oxygen <=> Homogentisate + CO2 (R02521, EC 1.13.11.27). Catalysed by 4-hydroxyphenylpyruvate dioxygenase: hpd (KCTC32516_00507).
  L-Cysteine => [Enzyme]-S-sulfanylcysteine. [Enzyme]-cysteine + L-Cysteine <=> [Enzyme]-S-sulfanylcysteine + L-Alanine (R07460, EC 2.8.1.7). Catalysed by cysteine desulfurase: iscS (KCTC32516_02161).
  7,8-Dihydrobiopterin => Tetrahydrobiopterin. Tetrahydrobiopterin + NADP+ <=> 7,8-Dihydrobiopterin + NADPH + H+ (R11765, EC 1.5.1.3). Catalysed by dihydrofolate reductase: dfrA.
  THF-polyglutamate <=> THF-polyglutamate. ATP + THF-polyglutamate(n) + L-Glutamate <=> ADP + Orthophosphate + THF-polyglutamate(n+1) (R04241, EC 6.3.2.17). Catalysed by dihydrofolate synthase / folylpolyglutamate synthase: folC.

The pathway described above: Biosynthesis of cofactors - Polaribacter huanghezhanensis
KEGG pathway phg01240
Class: Pathway map

Modules complete in this genome:
  Adenine ribonucleotide biosynthesis, IMP => ADP,ATP (M00049)
  Pyrimidine ribonucleotide biosynthesis, UMP => UDP/UTP,CDP/CTP (M00052)
  C1-unit interconversion, prokaryotes (M00140)
  Coenzyme A biosynthesis, pantothenate => CoA (M00120)
  Heme biosynthesis, plants and bacteria, glutamate => heme (M00121)
  Lipoic acid biosynthesis, plants and bacteria, octanoyl-ACP => dihydrolipoyl-E2/H (M00881)
  NAD biosynthesis, tryptophan => quinolinate => NAD (M00912)
